Thiamine metabolism in an organism or community that the file does not name
Subsystem of 2014_06_23_model (marichards/methanococcus), a genome-scale metabolic model of an organism or community that the file does not name. It holds 6 reactions and 4 genes.
The model file names no subsystems; reactions are grouped by the subsystem or pathway that their identifiers have in BiGG, VMH, KEGG or MetaCyc, so a group may be only a fragment of its pathway.

1. ATP:4-amino-5-hydroxymethyl-2-methylpyrimidine 5-phosphotransferase (rxn02484_c0), EC 2.7.1.49
   ATP + Toxopyrimidine <-> ADP + 4-Amino-5-phosphomethyl-2-methylpyrimidine  (cytosol)
   Genes: mmp1639

2. ATP:4-amino-2-methyl-5-phosphomethylpyrimidine phosphotransferase (rxn03108_c0), EC 2.7.4.7
   ATP + 4-Amino-5-phosphomethyl-2-methylpyrimidine <-> ADP + 4-Amino-2-methyl-5-diphosphomethylpyrimidine  (cytosol)
   Genes: mmp1639

3. 2-Methyl-4-amino-5-hydroxymethylpyrimidine-diphosphate:4-methyl-5- (rxn02305_c0), EC 2.5.1.3
   H + 4-Amino-2-methyl-5-diphosphomethylpyrimidine + 4-Methyl-5-2-phosphoethyl-thiazole <-> PPi + Thiamine_phosphate  (cytosol)
   Genes: mmp1139

4. ATP:thiamin-phosphate phosphotransferase (rxn00438_c0), EC 2.7.4.16
   ATP + Thiamine_phosphate <-> ADP + TPP  (cytosol)
   Genes: mmp1124

5. ATP:4-methyl-5-(2-hydroxyethyl)-thiazole 2-phosphotransferase (rxn03075_c0), EC 2.7.1.50
   ATP + 4-Methyl-5-2-hydroxyethyl-thiazole <-> ADP + 4-Methyl-5-2-phosphoethyl-thiazole  (cytosol)
   Genes: mmp1138

6. ATP:thiamine phosphotransferase (rxn01538_c0), EC 2.7.1.89
   ATP + Thiamin -> ADP + Thiamine_phosphate  (cytosol)